Butanoate metabolism in Escherichia coli 93 0056
Subsystem of AGORA2 Escherichia coli 93 0056, a genome-scale metabolic model of Escherichia coli 93 0056, version 2.01. It holds 8 reactions and 7 genes.

1. (S)-3-Hydroxybutanoyl-coa[c] 3-epimerase (3HBCOAE), EC 5.1.2.3
   (S)-3-hydroxybutanoyl-CoA(4-) ⇌ (R)-3-hydroxybutanoyl-CoA(4-)  (cytosol)
   Genes: (EC930056_RS02425 or EC930056_RS09875) or (EC930056_RS09875 or EC930056_RS02425)
   MetaNetX MNXR6494

2. Acetyl-CoA:acetoacetyl-CoA transferase, reversible (ACACCTr), EC 2.8.3.8
   Acetoacetyl-CoA + Acetate ⇌ Acetoacetate + Acetyl-CoA  (cytosol)
   Genes: EC930056_RS13430 and EC930056_RS13430
   MetaNetX MNXR340

3. Acetyl-CoA:butyrate-CoA transferase, reversible (BUTCTr), EC 2.8.3.8
   Acetate + Butanoyl-CoA ⇌ Acetyl-CoA + Butyrate  (cytosol)
   Genes: EC930056_RS13430 and EC930056_RS13430
   MetaNetX MNXR980

4. glutaryl-CoA dehydrogenase (GLUTCOADH2), EC 1.3.8.6
   Flavin adenine dinucleotide oxidized + glutaryl-CoA(5-) + proton → crotonoyl-CoA(4-) + Carbon dioxide + Flavin adenine dinucleotide reduced  (cytosol)
   MetaNetX MNXR83034

5. acyl-CoA dehydrogenase (butanoyl-CoA) (ACOAD1), EC 1.3.8.1
   crotonoyl-CoA(4-) + proton + Nicotinamide adenine dinucleotide - reduced ⇌ Butanoyl-CoA + Nicotinamide adenine dinucleotide  (cytosol)
   Genes: EC930056_RS22585
   MetaNetX MNXR410

6. malate decarboxylating oxidoreductase (decarboxylating) (MALDDH), EC 1.1.1.83
   D-Malate + Nicotinamide adenine dinucleotide → Carbon dioxide + Nicotinamide adenine dinucleotide - reduced + Pyruvate  (cytosol)
   Genes: EC930056_RS12895 and EC930056_RS12895
   MetaNetX MNXR3382

7. succinate-semialdehyde dehydrogenase (NAD), reversible (SSALxr), EC 1.2.1.16, 1.2.1.24
   Water + Nicotinamide adenine dinucleotide + Succinic semialdehyde ⇌ 2 proton + Nicotinamide adenine dinucleotide - reduced + Succinate  (cytosol)
   Genes: EC930056_RS14325
   MetaNetX MNXR4909

8. succinate-semialdehyde dehydrogenase (NADP), reversible (SSALyr), EC 1.2.1.16
   Water + Nicotinamide adenine dinucleotide phosphate + Succinic semialdehyde ⇌ 2 proton + Nicotinamide adenine dinucleotide phosphate - reduced + Succinate  (cytosol)
   Genes: EC930056_RS08470
   MetaNetX MNXR4910